Butanoate metabolism in Bacteroides ovatus
Subsystem of 28116.7 (emmamglass/PATHGENN), a genome-scale metabolic model of Bacteroides ovatus. It holds 5 reactions and 4 genes.
The model file names no subsystems; reactions are grouped by the subsystem or pathway that their identifiers have in BiGG, VMH, KEGG or MetaCyc, so a group may be only a fragment of its pathway.
The model names genes by KEGG entries, such as bth:BT_2551. These are probably homologs, not this organism's own genes.

reaction | equation | compartment | EC | gene rule | PMID
rxn00871_c: Butanoyl-Coa:Phosphate Butanoyltransferase | Butyryl-CoA + Phosphate ⇌ Butanoylphosphate + CoA | cytosol | 2.3.1.19 | bth:BT_2551 | -
rxn01236_c: Atp:Butanoate 1-Phosphotransferase | Butyrate + ATP ⇌ ADP + Butanoylphosphate | cytosol | 2.7.2.7 | boa:Bovatus_02692 | -
rxn02527_c: rxn02527 | Butanal + NADH + H+ ⇌ n-Butanol + NAD | cytosol | 1.1.1.- | gtl:EP073_02575 | -
rxn19673_c: ENZRXN-201-RXN | NADPH + H+ + Butanal ⇌ NADP + n-Butanol | cytosol | 1.1.1.- | gtl:EP073_02575 | -
rxn15439_c: (E)-Glutaconate CoA-transferase | (S)-2-Hydroxyglutarate + Acetyl-CoA ⇌ 2-Hydroxyglutaryl-CoA + Acetate | cytosol | 2.8.3.12 | acou:A5CBH24_21700 | -

Genes: bth:BT_2551, gtl:EP073_02575, acou:A5CBH24_21700, boa:Bovatus_02692